One subsystem of AGORA2 Streptococcus gallolyticus subsp gallolyticus TX20005, a genome-scale metabolic model of Streptococcus gallolyticus subsp gallolyticus TX20005, version 2.01: 4 reactions and 7 genes.

reaction | equation | compartment | EC | gene rule | PMID
Retinol Dehydrogenase (All-Trans) | NAD+ + All-trans-Retinol <=> H+ + NADH + All-trans-Retinal | cytosol | 1.1.1.1, 1.1.1.105 | HMPREF9352_RS01045 or FOC63_RS03345 [WP_009855117.1] or HMPREF9352_RS09225 or FOC63_RS07350 [WP_009853728.1] | -
Retinol Isomerase (11-Cis) | All-trans-Retinol <=> 11-cis-retinol | cytosol | 5.2.1.7 | tpiA [WP_009854602.1] | -
Long-Chain-Alcohol O-Fatty-Acyltransferase | Palmitoyl-CoA (n-C16:0CoA) + 11-cis-retinol <=> 11-Cis-Retinyl-Palmitate + CoA | cytosol | 2.3.1.75, 2.3.1.76, 2.3.1.135 | HMPREF9352_RS05000 or pta [WP_009854120.1] | -
Acyl-CoA:retinol O-acyltransferase | Acyl coenzyme A + All-trans-Retinol <=> Retinyl Ester + CoA + H+ | cytosol | - | pta [WP_009854120.1] or HMPREF9352_RS05000 | -

Subsystem: Vitamin A metabolism